One subsystem of Path2Models BMID000000141420, a genome-scale metabolic model of Pseudonocardia dioxanivorans (strain ATCC 55486 / DSM 44775 / JCM 13855 / CB1190): 5 reactions and 2 genes.
The model assigns no subsystems; reactions are grouped by the KEGG pathway of their KEGG reaction, so a group may be only a fragment of its pathway. Arrows are two-way because the pipeline did not curate directions.

- 2 H(+) + NADH(2-) + flavin mononucleotide <-> FMNH2 + NAD(+) in the intracellular. FMNH2:NAD+ oxidoreductase (EC 1.5.1.-, 1.5.1.29, 1.5.1.39, 1.5.1.41, 1.5.1.42), encoded by Psed_2975. KEGG R05705.
- H2O + Octaketide bicyclic intermediate <-> 7,9,12-Octaketide intermediate 3 in the intracellular. R09305 (EC 4.-.-.-), encoded by Psed_3907. KEGG R09305.
- H2O + Dihydrokalafungin <-> dioxygen + 5-Deoxodihydrokalafungin in the intracellular. R06696, no gene assigned. KEGG R06696.
- H2O + (S)-DNPA <-> 2-((1R,3S),-1',9'-dihydroxy-1'-methyl-10'-oxo-3',4',5',10'-tetrahydro-1H-benzo[g]isochromen-3'-yl)acetate in the intracellular. R09308 (EC 4.2.1.-), no gene assigned. KEGG R09308.
- (S)-4-(3'-acetyl-5'-hydroxy-4'-oxo-1',4'-dihydronapthalen-2'-yl)-3-hydroxybutanoate <-> 2-((1R,3S),-1',9'-dihydroxy-1'-methyl-10'-oxo-3',4',5',10'-tetrahydro-1H-benzo[g]isochromen-3'-yl)acetate in the intracellular. R09307, no gene assigned. KEGG R09307.

Genes: Psed_2975, Psed_3907

Subsystem: Biosynthesis of type II polyketide products